Microbial metabolism in diverse environments - Mucilaginibacter celer (part 1 of 2)
KEGG pathway muh01120
Organism: Mucilaginibacter celer (Prokaryotes > Bacteria > Bacteroidota > Mucilaginibacter)
Genes are placed on KEGG's reference pathway by orthology. The organism may not use every step.
Class: Pathway map

Pentose phosphate pathway (Pentose phosphate cycle) (module M00004, complete in this genome):
1) beta-D-Glucose 6-phosphate <=> D-Glucono-1,5-lactone 6-phosphate. beta-D-Glucose 6-phosphate + NADP+ <=> D-Glucono-1,5-lactone 6-phosphate + NADPH + H+ (R02736, EC 1.1.1.363, 1.1.1.49). Catalysed by glucose-6-phosphate 1-dehydrogenase: zwf (HYN43_025050). Alternatively: beta-D-Glucose 6-phosphate + NAD+ <=> D-Glucono-1,5-lactone 6-phosphate + NADH + H+ (R10907, EC 1.1.1.363). Catalysed by glucose-6-phosphate 1-dehydrogenase: zwf.
2) D-Glucono-1,5-lactone 6-phosphate <=> 6-Phospho-D-gluconate. D-Glucono-1,5-lactone 6-phosphate + H2O <=> 6-Phospho-D-gluconate (R02035, EC 3.1.1.31). Catalysed by 6-phosphogluconolactonase: pgl (HYN43_025055); 6-phosphogluconolactonase: HYN43_026735.
3) 6-Phospho-D-gluconate <=> D-Ribulose 5-phosphate. 6-Phospho-D-gluconate + NADP+ <=> D-Ribulose 5-phosphate + CO2 + NADPH + H+ (R01528, EC 1.1.1.44). Catalysed by 6-phosphogluconate dehydrogenase: gndA (HYN43_025045). Alternatively: 6-Phospho-D-gluconate + NAD+ <=> D-Ribulose 5-phosphate + CO2 + NADH + H+ (R10221, EC 1.1.1.343). Catalysed by 6-phosphogluconate dehydrogenase: gndA.
4) D-Ribulose 5-phosphate <=> D-Xylulose 5-phosphate (R01529, EC 5.1.3.1). Catalysed by ribulose-phosphate 3-epimerase: HYN43_010790.
5) From the product of step 3: D-Ribulose 5-phosphate <=> D-Ribose 5-phosphate. D-Ribose 5-phosphate <=> D-Ribulose 5-phosphate (R01056, EC 5.3.1.6). Catalysed by ribose 5-phosphate isomerase A: rpiA (HYN43_009855), rpiA (HYN43_025030); ribose 5-phosphate isomerase B: rpiB (HYN43_025690).
6) D-Ribose 5-phosphate + D-Xylulose 5-phosphate <=> Sedoheptulose 7-phosphate + D-Glyceraldehyde 3-phosphate. Sedoheptulose 7-phosphate + D-Glyceraldehyde 3-phosphate <=> D-Ribose 5-phosphate + D-Xylulose 5-phosphate (R01641, EC 2.2.1.1). Catalysed by transketolase: HYN43_013060, HYN43_013065, HYN43_017895, HYN43_017900, tkt (HYN43_025025).
7) Sedoheptulose 7-phosphate + D-Glyceraldehyde 3-phosphate <=> D-Erythrose 4-phosphate + D-Fructose 6-phosphate (R08575, EC 2.2.1.2). Catalysed by transaldolase: tal (HYN43_007885), tal (HYN43_025035).
8) D-Erythrose 4-phosphate + D-Xylulose 5-phosphate <=> D-Fructose 6-phosphate + D-Glyceraldehyde 3-phosphate. D-Fructose 6-phosphate + D-Glyceraldehyde 3-phosphate <=> D-Erythrose 4-phosphate + D-Xylulose 5-phosphate (R01067, EC 2.2.1.1). Catalysed by transketolase: HYN43_013060, HYN43_013065, HYN43_017895, HYN43_017900, tkt.
9) D-Fructose 6-phosphate <=> alpha-D-Glucose 6-phosphate. alpha-D-Glucose 6-phosphate <=> D-Fructose 6-phosphate (R13199, EC 5.3.1.9). Catalysed by glucose-6-phosphate isomerase: HYN43_027265.
10) alpha-D-Glucose 6-phosphate <=> beta-D-Glucose 6-phosphate (R02739, EC 5.3.1.9). Catalysed by glucose-6-phosphate isomerase: HYN43_027265.

Galacturonate degradation, bacteria, galacturonate => pyruvate + glyceraldehyde-3P (module M00631, complete in this genome):
1) D-Galacturonate <=> D-Tagaturonate (R01983, EC 5.3.1.12). Catalysed by glucuronate isomerase: HYN43_009150.
2) D-Tagaturonate <=> D-Altronate. D-Altronate + NAD+ <=> D-Tagaturonate + NADH + H+ (R02555, EC 1.1.1.58). Catalysed by tagaturonate reductase: HYN43_011130.
3) D-Altronate <=> 2-Dehydro-3-deoxy-D-gluconate. D-Altronate <=> 2-Dehydro-3-deoxy-D-gluconate + H2O (R01540, EC 4.2.1.7). Catalysed by altronate hydrolase: HYN43_002030.
4) 2-Dehydro-3-deoxy-D-gluconate <=> 2-Dehydro-3-deoxy-6-phospho-D-gluconate. ATP + 2-Dehydro-3-deoxy-D-gluconate <=> ADP + 2-Dehydro-3-deoxy-6-phospho-D-gluconate (R01541, EC 2.7.1.45). Catalysed by 2-dehydro-3-deoxygluconokinase: HYN43_009155.
5) 2-Dehydro-3-deoxy-6-phospho-D-gluconate <=> Pyruvate + D-Glyceraldehyde 3-phosphate. 2-Dehydro-3-deoxy-6-phospho-D-gluconate <=> D-Glyceraldehyde 3-phosphate + Pyruvate (R05605, EC 4.1.2.14). Catalysed by 2-dehydro-3-deoxyphosphogluconate aldolase / (4S)-4-hydroxy-2-oxoglutarate aldolase: HYN43_009160.

Assimilatory sulfate reduction, sulfate => H2S (module M00176, complete in this genome):
1) Sulfate <=> Adenylyl sulfate. ATP + Sulfate <=> Diphosphate + Adenylyl sulfate (R00529, EC 2.7.7.4). Catalysed by sulfate adenylyltransferase subunit 1: cysN (HYN43_018095); sulfate adenylyltransferase subunit 2: cysD (HYN43_018090).
2) Adenylyl sulfate <=> 3'-Phosphoadenylyl sulfate. ATP + Adenylyl sulfate <=> ADP + 3'-Phosphoadenylyl sulfate (R00509, EC 2.7.1.25). Catalysed by adenylylsulfate kinase: cysC (HYN43_017380), HYN43_021640.
3) 3'-Phosphoadenylyl sulfate <=> Sulfite. Thioredoxin + 3'-Phosphoadenylyl sulfate <=> Thioredoxin disulfide + Sulfite + Adenosine 3',5'-bisphosphate (R02021, EC 1.8.4.8). Catalysed by phosphoadenosine phosphosulfate reductase: HYN43_005865.
4) Sulfite <=> Hydrogen sulfide. Hydrogen sulfide + 6 Oxidized ferredoxin + 3 H2O <=> Sulfite + 6 Reduced ferredoxin + 6 H+ (R00859, EC 1.8.7.1). Catalysed by sulfite reductase (ferredoxin): HYN43_005880.

Reductive pentose phosphate cycle (Calvin cycle) (module M00165, partly present):
1) CO2 + D-Ribulose 1,5-bisphosphate <=> 3-Phospho-D-glycerate. Reaction R00024. No gene is listed for this step.
2) 3-Phospho-D-glycerate <=> 3-Phospho-D-glyceroyl phosphate. ATP + 3-Phospho-D-glycerate <=> ADP + 3-Phospho-D-glyceroyl phosphate (R01512, EC 2.7.2.3). Catalysed by phosphoglycerate kinase: pgk (HYN43_018765).
3) 3-Phospho-D-glyceroyl phosphate <=> D-Glyceraldehyde 3-phosphate. D-Glyceraldehyde 3-phosphate + Orthophosphate + NAD+ <=> 3-Phospho-D-glyceroyl phosphate + NADH + H+ (R01061, EC 1.2.1.12). Catalysed by glyceraldehyde 3-phosphate dehydrogenase (phosphorylating): gap (HYN43_011280), gap (HYN43_016590), gap (HYN43_018780).
4) D-Glyceraldehyde 3-phosphate <=> Glycerone phosphate (R01015, EC 5.3.1.1). Catalysed by triosephosphate isomerase (TIM): HYN43_012585.
5) D-Glyceraldehyde 3-phosphate + Glycerone phosphate <=> D-Fructose 1,6-bisphosphate. D-Fructose 1,6-bisphosphate <=> Glycerone phosphate + D-Glyceraldehyde 3-phosphate (R01068, EC 4.1.2.13). Catalysed by fructose-bisphosphate aldolase, class I: HYN43_006165, HYN43_008780; fructose-bisphosphate aldolase, class II: HYN43_010875.
6) D-Fructose 1,6-bisphosphate <=> D-Fructose 6-phosphate. D-Fructose 1,6-bisphosphate + H2O <=> D-Fructose 6-phosphate + Orthophosphate (R00762, EC 3.1.3.11). Catalysed by fructose-1,6-bisphosphatase I: HYN43_002335.
7) D-Fructose 6-phosphate + D-Glyceraldehyde 3-phosphate <=> D-Erythrose 4-phosphate + D-Xylulose 5-phosphate. Reaction R01067 (HYN43_013060, HYN43_013065, HYN43_017895, HYN43_017900, tkt), as in step 8 of module M00004.
8) D-Erythrose 4-phosphate + Glycerone phosphate <=> Sedoheptulose 1,7-bisphosphate. Sedoheptulose 1,7-bisphosphate <=> Glycerone phosphate + D-Erythrose 4-phosphate (R01829, EC 4.1.2.13). Catalysed by fructose-bisphosphate aldolase, class I: HYN43_006165, HYN43_008780; fructose-bisphosphate aldolase, class II: HYN43_010875.
9) From the product of step 7: D-Erythrose 4-phosphate + D-Fructose 6-phosphate <=> Sedoheptulose 7-phosphate + D-Glyceraldehyde 3-phosphate. Reaction R08575 (tal), as in step 7 of module M00004.
10) From the product of step 8: Sedoheptulose 1,7-bisphosphate <=> Sedoheptulose 7-phosphate. Reaction R01845. No gene is listed for this step.
11) Sedoheptulose 7-phosphate + D-Glyceraldehyde 3-phosphate <=> D-Ribose 5-phosphate + D-Xylulose 5-phosphate. Reaction R01641 (HYN43_013060, HYN43_013065, HYN43_017895, HYN43_017900, tkt), as in step 6 of module M00004.
12) D-Ribose 5-phosphate <=> D-Ribulose 5-phosphate. Reaction R01056 (rpiA, rpiB), as in step 5 of module M00004.
13) From the product of step 11: D-Xylulose 5-phosphate <=> D-Ribulose 5-phosphate. Reaction R01529 (HYN43_010790), as in step 4 of module M00004.
14) D-Ribulose 5-phosphate <=> D-Ribulose 1,5-bisphosphate. Reaction R01523. No gene is listed for this step.

C4-dicarboxylic acid cycle, phosphoenolpyruvate carboxykinase type (module M00170, partly present):
1) Phosphoenolpyruvate <=> Oxaloacetate. Orthophosphate + Oxaloacetate <=> H2O + Phosphoenolpyruvate + CO2 (R00345, EC 4.1.1.31). Catalysed by phosphoenolpyruvate carboxylase: HYN43_012760.
2) Oxaloacetate <=> L-Aspartate. Reaction R00355. No gene is listed for this step.
3) L-Aspartate <=> Oxaloacetate. Reaction R00355. No gene is listed for this step.
4) Oxaloacetate <=> Phosphoenolpyruvate. ATP + Oxaloacetate <=> ADP + Phosphoenolpyruvate + CO2 (R00341, EC 4.1.1.49). Catalysed by phosphoenolpyruvate carboxykinase (ATP): pckA (HYN43_002355).

Assimilatory nitrate reduction, nitrate => ammonia (module M00531, partly present):
1) Nitrate <=> Nitrite. Nitrite + H2O + 2 Oxidized ferredoxin <=> Nitrate + 2 Reduced ferredoxin (R00791, EC 1.7.7.2). Catalysed by ferredoxin-nitrate reductase: HYN43_007055.
2) Nitrite <=> Ammonia. Ammonia + 3 NAD+ + 2 H2O <=> Nitrite + 3 NADH + 3 H+ (R00787, EC 1.7.1.15). Catalysed by nitrite reductase (NADH) large subunit: HYN43_007030; nitrite reductase (NADH) small subunit: HYN43_007035.

Sulfur oxidation, tetrathionate intermediate (S4I) pathway, thiosulfate => sulfur + sulfate + thiosulfate (module M00984, partly present):
1) Thiosulfate <=> Tetrathionate. 2 Thiosulfate + Decylubiquinone <=> Tetrathionate + Decylubiquinol (R07177, EC 1.8.5.2). Catalysed by thiosulfate dehydrogenase (quinone) large subunit: HYN43_017225. Alternatively: 2 Thiosulfate + 2 Ferricytochrome c <=> Tetrathionate + 2 Ferrocytochrome c (R00029, EC 1.8.2.2). Catalysed by thiosulfate dehydrogenase: HYN43_010285.
2) Tetrathionate <=> Sulfur + Thiosulfate + Sulfate. Reaction R13400. No gene is listed for this step.

Further reactions:
* Acetyl-CoA <=> Malonyl-CoA. ATP + Acetyl-CoA + HCO3- <=> ADP + Orthophosphate + Malonyl-CoA (R00742, EC 6.4.1.2). Catalysed by acetyl-CoA carboxylase, biotin carboxylase subunit: accC (HYN43_006915), accC (HYN43_025700); acetyl-CoA carboxylase carboxyl transferase subunit alpha: HYN43_019395; acetyl-CoA carboxylase carboxyl transferase subunit beta: HYN43_010880; acetyl-CoA carboxylase biotin carboxyl carrier protein: accB (HYN43_025705).
* Propanoyl-CoA <=> (S)-Methylmalonyl-CoA. ATP + Propanoyl-CoA + HCO3- <=> ADP + Orthophosphate + (S)-Methylmalonyl-CoA (R01859, EC 6.4.1.3). Catalysed by propionyl-CoA carboxylase beta subunit: HYN43_028300.
* (S)-Methylmalonyl-CoA <=> (R)-Methylmalonyl-CoA. (R)-Methylmalonyl-CoA <=> (S)-Methylmalonyl-CoA (R02765, EC 5.1.99.1). Catalysed by methylmalonyl-CoA/ethylmalonyl-CoA epimerase: mce (HYN43_012600).
* (R)-Methylmalonyl-CoA <=> Succinyl-CoA (R00833, EC 5.4.99.2). Catalysed by methylmalonyl-CoA mutase, N-terminal domain: HYN43_030065; methylmalonyl-CoA mutase, C-terminal domain: HYN43_024960.
* Succinate <=> Fumarate. Quinone + Succinate <=> Hydroquinone + Fumarate (R02164, EC 1.3.5.1). Catalysed by succinate dehydrogenase flavoprotein subunit: sdhA (HYN43_024500); succinate dehydrogenase iron-sulfur subunit: HYN43_024495; succinate dehydrogenase cytochrome b subunit: HYN43_024505.
* Fumarate <=> (S)-Malate. (S)-Malate <=> Fumarate + H2O (R01082, EC 4.2.1.2). Catalysed by fumarate hydratase, class II: fumC (HYN43_024565).
* Acetoacetyl-CoA <=> Acetyl-CoA. 2 Acetyl-CoA <=> CoA + Acetoacetyl-CoA (R00238, EC 2.3.1.9). Catalysed by acetyl-CoA C-acetyltransferase: HYN43_013455.
* Catechol <=> 2-Hydroxymuconate semialdehyde. Catechol + Oxygen <=> 2-Hydroxymuconate semialdehyde (R00816, EC 1.13.11.2). Catalysed by catechol 2,3-dioxygenase: HYN43_017830.
* 2-Hydroxymuconate <=> gamma-Oxalocrotonate (R03966, EC 5.3.2.6). Catalysed by 4-oxalocrotonate tautomerase: HYN43_022665.
* 4-Methylcatechol <=> 2-Hydroxy-5-methyl-cis,cis-muconic semialdehyde. 4-Methylcatechol + Oxygen <=> 2-Hydroxy-5-methyl-cis,cis-muconic semialdehyde (R05295, EC 1.13.11.2). Catalysed by catechol 2,3-dioxygenase: HYN43_017830.
* 2-Hydroxy-5-methyl-cis,cis-muconate <=> 2-Oxo-5-methyl-cis-muconate (R05389, EC 5.3.2.6). Catalysed by 4-oxalocrotonate tautomerase: HYN43_022665.
* Succinate <=> Succinyl-CoA. ATP + Succinate + CoA <=> ADP + Orthophosphate + Succinyl-CoA (R00405, EC 6.2.1.5). Catalysed by succinyl-CoA synthetase alpha subunit: sucD (HYN43_028380); succinyl-CoA synthetase beta subunit: HYN43_015675.
* 2-Oxoglutarate <=> Isocitrate. Isocitrate + NADP+ <=> 2-Oxoglutarate + CO2 + NADPH + H+ (R00267, EC 1.1.1.42). Catalysed by isocitrate dehydrogenase: HYN43_001290, HYN43_012450.
* Isocitrate <=> cis-Aconitate. Isocitrate <=> cis-Aconitate + H2O (R01900, EC 4.2.1.3). Catalysed by aconitate hydratase: HYN43_020380.
* cis-Aconitate <=> Citrate. Citrate <=> cis-Aconitate + H2O (R01325, EC 4.2.1.3). Catalysed by aconitate hydratase: HYN43_020380.
* (2S)-Ethylmalonyl-CoA <=> (2R)-Ethylmalonyl-CoA (R09979, EC 5.1.99.1). Catalysed by methylmalonyl-CoA/ethylmalonyl-CoA epimerase: mce.
* Oxaloacetate + Acetyl-CoA <=> Citrate. Citrate + CoA <=> Acetyl-CoA + H2O + Oxaloacetate (R00351, EC 2.3.3.1). Catalysed by citrate synthase: HYN43_005305.
* Isocitrate <=> Oxalosuccinate. Isocitrate + NADP+ <=> Oxalosuccinate + NADPH + H+ (R01899, EC 1.1.1.42). Catalysed by isocitrate dehydrogenase: HYN43_001290, HYN43_012450.
* Oxalosuccinate <=> 2-Oxoglutarate. Oxalosuccinate <=> 2-Oxoglutarate + CO2 (R00268, EC 1.1.1.42). Catalysed by isocitrate dehydrogenase: HYN43_001290, HYN43_012450.
* 2-Oxoglutarate <=> L-Glutamate. L-Glutamate + NADP+ + H2O <=> 2-Oxoglutarate + Ammonia + NADPH + H+ (R00248, EC 1.4.1.13, 1.4.1.3). Catalysed by glutamate dehydrogenase (NAD(P)+): HYN43_013955; glutamate synthase (NADPH) large chain: HYN43_013600; glutamate synthase (NADPH) small chain: gltD (HYN43_013605).
* 5-Aminopentanoate <=> 5-Oxopentanoate. 5-Aminopentanoate + 2-Oxoglutarate <=> 5-Oxopentanoate + L-Glutamate (R02274, EC 2.6.1.48). Catalysed by 4-aminobutyrate aminotransferase / (S)-3-amino-2-methylpropionate transaminase / 5-aminovalerate transaminase: HYN43_003855, HYN43_003875.
* 5-Oxopentanoate <=> Glutarate. 5-Oxopentanoate + NAD+ + H2O <=> Glutarate + NADH + H+ (R02401, EC 1.2.1.20). Catalysed by succinate-semialdehyde dehydrogenase / glutarate-semialdehyde dehydrogenase: HYN43_003870, HYN43_015985.
* Glutaryl-CoA <=> Crotonoyl-CoA. Glutaryl-CoA + Electron-transferring flavoprotein <=> Crotonoyl-CoA + Reduced electron-transferring flavoprotein + CO2 (R02488, EC 1.3.8.6). Catalysed by glutaryl-CoA dehydrogenase: HYN43_012010.
* L-2-Aminoadipate 6-semialdehyde <=> L-2-Aminoadipate (R13037). Catalysed by L-aminoadipate-semialdehyde dehydrogenase: HYN43_025735.
* Glycine <=> L-Serine. 5,10-Methylenetetrahydrofolate + Glycine + H2O <=> Tetrahydrofolate + L-Serine (R00945, EC 2.1.2.1). Catalysed by glycine hydroxymethyltransferase: HYN43_020220.
* 2-Phospho-D-glycerate <=> Phosphoenolpyruvate. 2-Phospho-D-glycerate <=> Phosphoenolpyruvate + H2O (R00658, EC 4.2.1.11). Catalysed by enolase 1/2/3: HYN43_028540.
* Phenylacetic acid <=> Phenylacetyl-CoA. ATP + Phenylacetic acid + CoA <=> AMP + Diphosphate + Phenylacetyl-CoA (R02539, EC 6.2.1.30). Catalysed by phenylacetate-CoA ligase: HYN43_023180.
* Phenylacetyl-CoA <=> 2-(1,2-Epoxy-1,2-dihydrophenyl)acetyl-CoA. Phenylacetyl-CoA + Oxygen + NADPH + H+ <=> 2-(1,2-Epoxy-1,2-dihydrophenyl)acetyl-CoA + H2O + NADP+ (R09838, EC 1.14.13.149). Catalysed by ring-1,2-phenylacetyl-CoA epoxidase subunit PaaE: HYN43_018240, HYN43_021280.
* (3S)-3-Hydroxyadipyl-CoA <=> 3-Oxoadipyl-CoA. (3S)-3-Hydroxyadipyl-CoA + NAD+ <=> 3-Oxoadipyl-CoA + NADH + H+ (R06941, EC 1.1.1.157). Catalysed by 3-hydroxybutyryl-CoA dehydrogenase: HYN43_012855.
* Coenzyme M 7-mercaptoheptanoylthreonine-phosphate heterodisulfide <=> Coenzyme B + Coenzyme M. Coenzyme M 7-mercaptoheptanoylthreonine-phosphate heterodisulfide + Dihydromethanophenazine <=> Coenzyme B + Coenzyme M + Methanophenazine (R04540, EC 1.8.98.1). Catalysed by heterodisulfide reductase subunit D: HYN43_029580.
* Acetate <=> Acetyl-CoA. ATP + Acetate + CoA <=> AMP + Diphosphate + Acetyl-CoA (R00235, EC 6.2.1.1). Catalysed by acetyl-CoA synthetase: acs (HYN43_021770).
* 10-Formyltetrahydrofolate <=> 5,10-Methenyltetrahydrofolate. 5,10-Methenyltetrahydrofolate + H2O <=> 10-Formyltetrahydrofolate + H+ (R01655, EC 3.5.4.9). Catalysed by methylenetetrahydrofolate dehydrogenase (NADP+) / methenyltetrahydrofolate cyclohydrolase: HYN43_012090.
* 5,10-Methenyltetrahydrofolate <=> 5,10-Methylenetetrahydrofolate. 5,10-Methylenetetrahydrofolate + NADP+ <=> 5,10-Methenyltetrahydrofolate + NADPH (R01220, EC 1.5.1.5). Catalysed by methylenetetrahydrofolate dehydrogenase (NADP+) / methenyltetrahydrofolate cyclohydrolase: HYN43_012090.
* 5,10-Methylenetetrahydrofolate <=> 5-Methyltetrahydrofolate. 5-Methyltetrahydrofolate + NAD+ <=> 5,10-Methylenetetrahydrofolate + NADH + H+ (R07168, EC 1.5.1.54). Catalysed by methylenetetrahydrofolate reductase (NADH): metF (HYN43_022795).
* Phosphoenolpyruvate <=> (2R)-O-Phospho-3-sulfolactate. (2R)-O-Phospho-3-sulfolactate <=> Sulfite + Phosphoenolpyruvate (R07476, EC 4.4.1.19). Catalysed by phosphosulfolactate synthase: HYN43_025745.
* (2R)-O-Phospho-3-sulfolactate <=> (2R)-3-Sulfolactate. (2R)-O-Phospho-3-sulfolactate + H2O <=> (2R)-3-Sulfolactate + Orthophosphate (R05789, EC 3.1.3.71). Catalysed by 2-phosphosulfolactate phosphatase: HYN43_024945.
* D-Galactonate <=> 2-Dehydro-3-deoxy-D-galactonate. D-Galactonate <=> 2-Dehydro-3-deoxy-D-galactonate + H2O (R03033, EC 4.2.1.6). Catalysed by galactonate dehydratase: HYN43_007290.
* L-Aspartate <=> 4-Phospho-L-aspartate. ATP + L-Aspartate <=> ADP + 4-Phospho-L-aspartate (R00480, EC 2.7.2.4). Catalysed by aspartate kinase: HYN43_011630, HYN43_014890, HYN43_016400; bifunctional aspartokinase / homoserine dehydrogenase 1: HYN43_023460.
* 4-Phospho-L-aspartate <=> L-Aspartate 4-semialdehyde. L-Aspartate 4-semialdehyde + Orthophosphate + NADP+ <=> 4-Phospho-L-aspartate + NADPH + H+ (R02291, EC 1.2.1.11). Catalysed by aspartate-semialdehyde dehydrogenase: HYN43_029920.
* L-Ribulose 5-phosphate <=> D-Xylulose 5-phosphate (R05850, EC 5.1.3.4). Catalysed by L-ribulose-5-phosphate 4-epimerase: araD (HYN43_028765).
* D-Fructose 6-phosphate <=> D-Fructose 1,6-bisphosphate. ATP + D-Fructose 6-phosphate <=> ADP + D-Fructose 1,6-bisphosphate (R00756, EC 2.7.1.11). Catalysed by 6-phosphofructokinase 1: pfkA (HYN43_016580), pfkA (HYN43_025235).
* (S)-Malate <=> Pyruvate + CO2. (S)-Malate + NADP+ <=> Pyruvate + CO2 + NADPH + H+ (R00216, EC 1.1.1.40). Catalysed by malate dehydrogenase (oxaloacetate-decarboxylating)(NADP+): HYN43_020140.
* Thiosulfate <=> Sulfate. Thiosulfate + 5 H2O + 8 Ferricytochrome c <=> 2 Sulfate + 8 Ferrocytochrome c + 10 H+ (R10151). Catalysed by sulfane dehydrogenase subunit SoxC: soxC (HYN43_007160); S-disulfanyl-L-cysteine oxidoreductase SoxD: HYN43_007155.
* (S)-Malate <=> Oxaloacetate. (S)-Malate + Quinone <=> Oxaloacetate + Hydroquinone (R00361, EC 1.1.5.4). Catalysed by malate dehydrogenase (quinone): HYN43_006755.
* Acetaldehyde <=> Acetate. Acetaldehyde + NAD+ + H2O <=> Acetate + NADH + H+ (R00710, EC 1.2.1.3). Catalysed by aldehyde dehydrogenase (NAD+): HYN43_003120, HYN43_008665.
* Fumarate + Acetoacetate <=> 4-Fumarylacetoacetate. Acetoacetate + Fumarate <=> 4-Fumarylacetoacetate + H2O (R01364, EC 3.7.1.2). Catalysed by fumarylacetoacetate (FAA) hydrolase: HYN43_001330.
* Pyruvate <=> Phosphoenolpyruvate. ATP + Pyruvate <=> ADP + Phosphoenolpyruvate (R00200, EC 2.7.1.40). Catalysed by pyruvate kinase: pyk (HYN43_025645).
* Phosphonoacetate <=> Acetate. Phosphonoacetate + H2O <=> Acetate + Orthophosphate (R00318, EC 3.11.1.2). Catalysed by phosphonoacetate hydrolase: HYN43_024620.
* Pyruvate <=> Acetyl-CoA. Pyruvate + CoA + NAD+ <=> Acetyl-CoA + CO2 + NADH + H+ (R00209, EC 1.2.1.104). Catalysed by pyruvate dehydrogenase E1 component subunit alpha: pdhA (HYN43_026045); pyruvate dehydrogenase E1 component subunit beta: HYN43_026240; dihydrolipoyl dehydrogenase: lpdA (HYN43_002825), lpdA (HYN43_015660), lpdA (HYN43_019585); pyruvate dehydrogenase E2 component (dihydrolipoyllysine-residue acetyltransferase): HYN43_026050.
* Succinate semialdehyde <=> Succinate. Succinate semialdehyde + NAD+ + H2O <=> Succinate + NADH + H+ (R00713, EC 1.2.1.16). Catalysed by succinate-semialdehyde dehydrogenase / glutarate-semialdehyde dehydrogenase: HYN43_003870, HYN43_015985.
* Succinate semialdehyde <=> Succinate. Succinate semialdehyde + NADP+ + H2O <=> Succinate + NADPH + H+ (R00714, EC 1.2.1.16, 1.2.1.79). Catalysed by succinate-semialdehyde dehydrogenase / glutarate-semialdehyde dehydrogenase: HYN43_003870, HYN43_015985.
* (S)-3-Hydroxybutanoyl-CoA <=> Acetoacetyl-CoA. (S)-3-Hydroxybutanoyl-CoA + NADP+ <=> Acetoacetyl-CoA + NADPH + H+ (R01976, EC 1.1.1.157). Catalysed by 3-hydroxybutyryl-CoA dehydrogenase: HYN43_012855.
* L-Glutamate <=> L-Glutamine. 2 L-Glutamate + NADP+ <=> L-Glutamine + 2-Oxoglutarate + NADPH + H+ (R00114, EC 1.4.1.13). Catalysed by glutamate synthase (NADPH) large chain: HYN43_013600; glutamate synthase (NADPH) small chain: gltD.
* L-Glutamate <=> 2-Oxoglutarate. L-Glutamate + NAD+ + H2O <=> 2-Oxoglutarate + Ammonia + NADH + H+ (R00243, EC 1.4.1.3). Catalysed by glutamate dehydrogenase (NAD(P)+): HYN43_013955.
